lysine synthesis in an organism or community that the file does not name
Subsystem of Model Exported from COBRA Toolbox (emilpaulitz/PCM), a genome-scale metabolic model of an organism or community that the file does not name. It holds 4 reactions and 4 genes.

reaction | equation | compartment | EC | gene rule | PMID
Tetrahydrodipicolinate synthase | Pyruvate + Aspartate 4-semialdehyde + 0.020126 prot_G00574 → H2O, water + H+, proton + (2S,4S)-4-Hydroxy-2,3,4,5-tetrahydrodipicolinate | chloroplast | 4.3.3.7 | ATBay_0_2G44730 | -
DAP aminotransferase | H2O, water + Glutamate + H+, proton + 2,3,4,5-Tetrahydrodipicolinate + 0.614898 prot_G01211 → alpha-Ketoglutarate, 2-Oxoglutarate + Diaminopimelate | chloroplast | 2.6.1.83 | ATBay_0_4G40700 | -
DAP decarboxylase | H+, proton + meso-Diaminopimelate + 0.794249 prot_G00770 → CO2, carbon dioxide + Lysine | chloroplast | 4.1.1.20 | ATBay_0_3G23510 | -
DAP decarboxylase | H+, proton + meso-Diaminopimelate + 0.804402 prot_G01327 → CO2, carbon dioxide + Lysine | chloroplast | 4.1.1.20 | ATBay_0_5G20050 | -

Genes: ATBay_0_4G40700, ATBay_0_3G23510, ATBay_0_5G20050, ATBay_0_2G44730